# Microbial metabolism in diverse environments - Hoeflea alexandrii
KEGG pathway hoax01120
Organism: Hoeflea alexandrii (Prokaryotes > Bacteria > Alphaproteobacteria > Hoeflea)
Projected from a reference pathway through KEGG orthologs, so not all of it need apply to this organism.
Only part of this genome's gene assignments is listed here.
Class: Pathway map

Pentose phosphate pathway (Pentose phosphate cycle) (module M00004, complete in this genome)
Step 1: beta-D-Glucose 6-phosphate <=> D-Glucono-1,5-lactone 6-phosphate. beta-D-Glucose 6-phosphate + NADP+ <=> D-Glucono-1,5-lactone 6-phosphate + NADPH + H+ (R02736, EC 1.1.1.363, 1.1.1.49). Catalysed by glucose-6-phosphate 1-dehydrogenase: zwf (ABWH89_22755). Alternatively: beta-D-Glucose 6-phosphate + NAD+ <=> D-Glucono-1,5-lactone 6-phosphate + NADH + H+ (R10907, EC 1.1.1.363). Catalysed by glucose-6-phosphate 1-dehydrogenase: zwf.
Step 2: D-Glucono-1,5-lactone 6-phosphate <=> 6-Phospho-D-gluconate. D-Glucono-1,5-lactone 6-phosphate + H2O <=> 6-Phospho-D-gluconate (R02035, EC 3.1.1.31). Catalysed by 6-phosphogluconolactonase: pgl (ABWH89_22760).
Step 3: 6-Phospho-D-gluconate <=> D-Ribulose 5-phosphate. 6-Phospho-D-gluconate + NADP+ <=> D-Ribulose 5-phosphate + CO2 + NADPH + H+ (R01528, EC 1.1.1.44). Catalysed by 6-phosphogluconate dehydrogenase: gndA (ABWH89_11710). Alternatively: 6-Phospho-D-gluconate + NAD+ <=> D-Ribulose 5-phosphate + CO2 + NADH + H+ (R10221, EC 1.1.1.343). Catalysed by 6-phosphogluconate dehydrogenase: gndA.
Step 4: D-Ribulose 5-phosphate <=> D-Xylulose 5-phosphate (R01529, EC 5.1.3.1). Catalysed by ribulose-phosphate 3-epimerase: rpe (ABWH89_12675), rpe (ABWH89_22430).
Step 5: From the product of step 3: D-Ribulose 5-phosphate <=> D-Ribose 5-phosphate. D-Ribose 5-phosphate <=> D-Ribulose 5-phosphate (R01056, EC 5.3.1.6). Catalysed by ribose 5-phosphate isomerase A: rpiA (ABWH89_13325).
Step 6: D-Ribose 5-phosphate + D-Xylulose 5-phosphate <=> Sedoheptulose 7-phosphate + D-Glyceraldehyde 3-phosphate. Sedoheptulose 7-phosphate + D-Glyceraldehyde 3-phosphate <=> D-Ribose 5-phosphate + D-Xylulose 5-phosphate (R01641, EC 2.2.1.1). Catalysed by transketolase: tkt (ABWH89_07790).
Step 7: Sedoheptulose 7-phosphate + D-Glyceraldehyde 3-phosphate <=> D-Erythrose 4-phosphate + D-Fructose 6-phosphate (R08575, EC 2.2.1.2). Catalysed by transaldolase: fsa (ABWH89_04220).
Step 8: D-Erythrose 4-phosphate + D-Xylulose 5-phosphate <=> D-Fructose 6-phosphate + D-Glyceraldehyde 3-phosphate. D-Fructose 6-phosphate + D-Glyceraldehyde 3-phosphate <=> D-Erythrose 4-phosphate + D-Xylulose 5-phosphate (R01067, EC 2.2.1.1). Catalysed by transketolase: tkt.
Step 9: D-Fructose 6-phosphate <=> alpha-D-Glucose 6-phosphate. alpha-D-Glucose 6-phosphate <=> D-Fructose 6-phosphate (R13199, EC 5.3.1.9). Catalysed by glucose-6-phosphate isomerase: pgi (ABWH89_00535).
Step 10: alpha-D-Glucose 6-phosphate <=> beta-D-Glucose 6-phosphate (R02739, EC 5.3.1.9). Catalysed by glucose-6-phosphate isomerase: pgi.

Ectoine degradation, ectoine => aspartate (module M00919, complete in this genome)
Step 1: Ectoine <=> N(alpha)-Acetyl-L-2,4-diaminobutyrate. Ectoine + H2O <=> N(alpha)-Acetyl-L-2,4-diaminobutyrate (R09800, EC 3.5.4.44). Catalysed by ectoine hydrolase: doeA (ABWH89_06770).
Step 2: N(alpha)-Acetyl-L-2,4-diaminobutyrate <=> L-2,4-Diaminobutanoate. N(alpha)-Acetyl-L-2,4-diaminobutyrate + H2O <=> L-2,4-Diaminobutanoate + Acetate (R09801, EC 3.5.1.125). Catalysed by N2-acetyl-L-2,4-diaminobutanoate deacetylase: doeB (ABWH89_06775).
Step 3: L-2,4-Diaminobutanoate <=> L-Aspartate 4-semialdehyde. Reaction R06977.
Step 4: L-Aspartate 4-semialdehyde <=> L-Aspartate. L-Aspartate 4-semialdehyde + NAD+ + H2O <=> L-Aspartate + NADH + H+ (R09805, EC 1.2.1.-). Catalysed by aspartate-semialdehyde dehydrogenase: ABWH89_06750.

Assimilatory nitrate reduction, nitrate => ammonia (module M00531, complete in this genome)
Step 1: Nitrate <=> Nitrite. Reaction R00791 or R00794 or R00796 or R00798.
Step 2: Nitrite <=> Ammonia. Ammonia + 3 NAD+ + 2 H2O <=> Nitrite + 3 NADH + 3 H+ (R00787, EC 1.7.1.4). Catalysed by nitrite reductase [NAD(P)H] small subunit: nirD (ABWH89_05645); nitrite reductase [NAD(P)H] large subunit: nirB (ABWH89_05640). Alternatively: Ammonia + 3 NADP+ + 2 H2O <=> Nitrite + 3 NADPH + 3 H+ (R00789, EC 1.7.1.4). Catalysed by nitrite reductase [NAD(P)H] small subunit: nirD; nitrite reductase [NAD(P)H] large subunit: nirB.

Reductive pentose phosphate cycle (Calvin cycle) (module M00165, partly present)
Step 1: CO2 + D-Ribulose 1,5-bisphosphate <=> 3-Phospho-D-glycerate. Reaction R00024.
Step 2: 3-Phospho-D-glycerate <=> 3-Phospho-D-glyceroyl phosphate. Reaction R01512.
Step 3: 3-Phospho-D-glyceroyl phosphate <=> D-Glyceraldehyde 3-phosphate. D-Glyceraldehyde 3-phosphate + Orthophosphate + NAD+ <=> 3-Phospho-D-glyceroyl phosphate + NADH + H+ (R01061, EC 1.2.1.12). Catalysed by glyceraldehyde 3-phosphate dehydrogenase (phosphorylating): gap (ABWH89_07785).
Step 4: D-Glyceraldehyde 3-phosphate <=> Glycerone phosphate (R01015, EC 5.3.1.1). Catalysed by triosephosphate isomerase (TIM): tpiA (ABWH89_15890).
Step 5: D-Glyceraldehyde 3-phosphate + Glycerone phosphate <=> D-Fructose 1,6-bisphosphate. D-Fructose 1,6-bisphosphate <=> Glycerone phosphate + D-Glyceraldehyde 3-phosphate (R01068, EC 4.1.2.13). Catalysed by fructose-bisphosphate aldolase, class II: fba (ABWH89_12655).
Step 6: D-Fructose 1,6-bisphosphate <=> D-Fructose 6-phosphate. D-Fructose 1,6-bisphosphate + H2O <=> D-Fructose 6-phosphate + Orthophosphate (R00762, EC 3.1.3.11). Catalysed by fructose-1,6-bisphosphatase II / sedoheptulose-1,7-bisphosphatase: glpX (ABWH89_14605).
Step 7: D-Fructose 6-phosphate + D-Glyceraldehyde 3-phosphate <=> D-Erythrose 4-phosphate + D-Xylulose 5-phosphate. Reaction R01067 (tkt), as in step 8 of module M00004.
Step 8: D-Erythrose 4-phosphate + Glycerone phosphate <=> Sedoheptulose 1,7-bisphosphate. Sedoheptulose 1,7-bisphosphate <=> Glycerone phosphate + D-Erythrose 4-phosphate (R01829, EC 4.1.2.13). Catalysed by fructose-bisphosphate aldolase, class II: fba.
Step 9: From the product of step 7: D-Erythrose 4-phosphate + D-Fructose 6-phosphate <=> Sedoheptulose 7-phosphate + D-Glyceraldehyde 3-phosphate. Reaction R08575 (fsa), as in step 7 of module M00004.
Step 10: From the product of step 8: Sedoheptulose 1,7-bisphosphate <=> Sedoheptulose 7-phosphate. Sedoheptulose 1,7-bisphosphate + H2O <=> Sedoheptulose 7-phosphate + Orthophosphate (R01845, EC 3.1.3.11, 3.1.3.37). Catalysed by fructose-1,6-bisphosphatase II / sedoheptulose-1,7-bisphosphatase: glpX.
Step 11: Sedoheptulose 7-phosphate + D-Glyceraldehyde 3-phosphate <=> D-Ribose 5-phosphate + D-Xylulose 5-phosphate. Reaction R01641 (tkt), as in step 6 of module M00004.
Step 12: D-Ribose 5-phosphate <=> D-Ribulose 5-phosphate. Reaction R01056 (rpiA), as in step 5 of module M00004.
Step 13: From the product of step 11: D-Xylulose 5-phosphate <=> D-Ribulose 5-phosphate. Reaction R01529 (rpe), as in step 4 of module M00004.
Step 14: D-Ribulose 5-phosphate <=> D-Ribulose 1,5-bisphosphate. Reaction R01523.

Phenylacetate degradation, phenylaxetate => acetyl-CoA/succinyl-CoA (module M00878, partly present)
Step 1: Phenylacetic acid <=> Phenylacetyl-CoA. ATP + Phenylacetic acid + CoA <=> AMP + Diphosphate + Phenylacetyl-CoA (R02539, EC 6.2.1.30). Catalysed by phenylacetate-CoA ligase: paaK (ABWH89_12210).
Step 2: Phenylacetyl-CoA <=> 2-(1,2-Epoxy-1,2-dihydrophenyl)acetyl-CoA. Phenylacetyl-CoA + Oxygen + NADPH + H+ <=> 2-(1,2-Epoxy-1,2-dihydrophenyl)acetyl-CoA + H2O + NADP+ (R09838, EC 1.14.13.149). Catalysed by ring-1,2-phenylacetyl-CoA epoxidase subunit PaaA: paaA (ABWH89_12165); ring-1,2-phenylacetyl-CoA epoxidase subunit PaaB: paaB (ABWH89_12160); ring-1,2-phenylacetyl-CoA epoxidase subunit PaaC: paaC (ABWH89_12155); ring-1,2-phenylacetyl-CoA epoxidase subunit PaaD: paaD (ABWH89_12150); ring-1,2-phenylacetyl-CoA epoxidase subunit PaaE: paaE (ABWH89_12145).
Step 3: 2-(1,2-Epoxy-1,2-dihydrophenyl)acetyl-CoA <=> 2-Oxepin-2(3H)-ylideneacetyl-CoA (R09837, EC 5.3.3.18). Catalysed by 2-(1,2-epoxy-1,2-dihydrophenyl)acetyl-CoA isomerase: paaG (ABWH89_12200).
Step 4: 2-Oxepin-2(3H)-ylideneacetyl-CoA <=> 3-Oxo-5,6-dehydrosuberyl-CoA semialdehyde. 2-Oxepin-2(3H)-ylideneacetyl-CoA + H2O <=> 3-Oxo-5,6-dehydrosuberyl-CoA semialdehyde (R09836, EC 3.3.2.12). Catalysed by oxepin-CoA hydrolase / 3-oxo-5,6-dehydrosuberyl-CoA semialdehyde dehydrogenase: paaZ (ABWH89_12190).
Step 5: 3-Oxo-5,6-dehydrosuberyl-CoA semialdehyde <=> 3-Oxo-5,6-dehydrosuberyl-CoA. 3-Oxo-5,6-dehydrosuberyl-CoA semialdehyde + NADP+ + H2O <=> 3-Oxo-5,6-dehydrosuberyl-CoA + NADPH + H+ (R09820, EC 1.2.1.91). Catalysed by oxepin-CoA hydrolase / 3-oxo-5,6-dehydrosuberyl-CoA semialdehyde dehydrogenase: paaZ.
Step 6: 3-Oxo-5,6-dehydrosuberyl-CoA <=> 5-Carboxy-2-pentenoyl-CoA. 3-Oxo-5,6-dehydrosuberyl-CoA + CoA <=> 5-Carboxy-2-pentenoyl-CoA + Acetyl-CoA (R09839, EC 2.3.1.223). Catalysed by 2-(1,2-epoxy-1,2-dihydrophenyl)acetyl-CoA isomerase: paaG.
Step 7: 5-Carboxy-2-pentenoyl-CoA <=> (3S)-3-Hydroxyadipyl-CoA. Reaction R06942.
Step 8: (3S)-3-Hydroxyadipyl-CoA <=> 3-Oxoadipyl-CoA. Reaction R06941.
Step 9: 3-Oxoadipyl-CoA <=> Succinyl-CoA. Succinyl-CoA + Acetyl-CoA <=> CoA + 3-Oxoadipyl-CoA (R00829, EC 2.3.1.174). Catalysed by 3-oxoadipyl-CoA thiolase: pcaF (ABWH89_10745).

Further reactions
- Acetyl-CoA <=> Malonyl-CoA. ATP + Acetyl-CoA + HCO3- <=> ADP + Orthophosphate + Malonyl-CoA (R00742, EC 6.4.1.2). Catalysed by acetyl-CoA carboxylase, biotin carboxylase subunit: accC (ABWH89_16965); acetyl-CoA carboxylase carboxyl transferase subunit beta: accD (ABWH89_03110); acetyl-CoA carboxylase biotin carboxyl carrier protein: accB (ABWH89_16960).
- Propanoyl-CoA <=> (S)-Methylmalonyl-CoA. ATP + Propanoyl-CoA + HCO3- <=> ADP + Orthophosphate + (S)-Methylmalonyl-CoA (R01859, EC 6.4.1.3). Catalysed by propionyl-CoA carboxylase alpha subunit: ABWH89_00730; propionyl-CoA carboxylase beta subunit: ABWH89_00710.
- (R)-Methylmalonyl-CoA <=> Succinyl-CoA (R00833, EC 5.4.99.2). Catalysed by methylmalonyl-CoA mutase: scpA (ABWH89_00735).
- Succinate <=> Fumarate. Quinone + Succinate <=> Hydroquinone + Fumarate (R02164, EC 1.3.5.1). Catalysed by succinate dehydrogenase flavoprotein subunit: sdhA (ABWH89_04065); succinate dehydrogenase iron-sulfur subunit: ABWH89_04070; succinate dehydrogenase membrane anchor subunit: sdhD (ABWH89_04060).
- Fumarate <=> (S)-Malate. (S)-Malate <=> Fumarate + H2O (R01082, EC 4.2.1.2). Catalysed by fumarate hydratase, class II: fumC (ABWH89_00520).
- Acetoacetyl-CoA <=> Acetyl-CoA. 2 Acetyl-CoA <=> CoA + Acetoacetyl-CoA (R00238, EC 2.3.1.9). Catalysed by acetyl-CoA C-acetyltransferase: ABWH89_04625, ABWH89_18960.
- Pyruvate <=> Phosphoenolpyruvate. ATP + Pyruvate + Orthophosphate <=> AMP + Phosphoenolpyruvate + Diphosphate (R00206, EC 2.7.9.1). Catalysed by pyruvate, orthophosphate dikinase: ppdK (ABWH89_19490).
- Pyruvate <=> Oxaloacetate. ATP + Pyruvate + HCO3- <=> ADP + Orthophosphate + Oxaloacetate (R00344, EC 6.4.1.1). Catalysed by pyruvate carboxylase: pyc (ABWH89_04605).
- Succinate <=> Succinyl-CoA. ATP + Succinate + CoA <=> ADP + Orthophosphate + Succinyl-CoA (R00405, EC 6.2.1.5). Catalysed by succinyl-CoA synthetase alpha subunit: sucD (ABWH89_04135); succinyl-CoA synthetase beta subunit: sucC (ABWH89_04130).
- Isocitrate <=> cis-Aconitate. Isocitrate <=> cis-Aconitate + H2O (R01900, EC 4.2.1.3). Catalysed by aconitate hydratase A / 2-methylisocitrate dehydratase: acnA (ABWH89_03855), acnA (ABWH89_05800).
- cis-Aconitate <=> Citrate. Citrate <=> cis-Aconitate + H2O (R01325, EC 4.2.1.3). Catalysed by aconitate hydratase A / 2-methylisocitrate dehydratase: acnA.
- 2-Oxoglutarate <=> L-Glutamate. L-Glutamate + NADP+ + H2O <=> 2-Oxoglutarate + Ammonia + NADPH + H+ (R00248, EC 1.4.1.13). Catalysed by glutamate synthase (NADPH) large chain: gltB (ABWH89_07535).
- Glutarate <=> Glutaryl-CoA. Glutarate + Succinyl-CoA <=> Glutaryl-CoA + Succinate (R13035, EC 2.8.3.-). Catalysed by glutaryl-CoA transferase: ABWH89_09675.
- Glycine <=> L-Serine. 5,10-Methylenetetrahydrofolate + Glycine + H2O <=> Tetrahydrofolate + L-Serine (R00945, EC 2.1.2.1). Catalysed by glycine hydroxymethyltransferase: glyA (ABWH89_17475).
- 2-Phospho-D-glycerate <=> Phosphoenolpyruvate. 2-Phospho-D-glycerate <=> Phosphoenolpyruvate + H2O (R00658, EC 4.2.1.11). Catalysed by enolase 1/2/3: eno (ABWH89_15840).
- Acetate <=> Acetyl-CoA. ATP + Acetate + CoA <=> AMP + Diphosphate + Acetyl-CoA (R00235, EC 6.2.1.1). Catalysed by acetyl-CoA synthetase: ABWH89_05440.
- 10-Formyltetrahydrofolate <=> 5,10-Methenyltetrahydrofolate. 5,10-Methenyltetrahydrofolate + H2O <=> 10-Formyltetrahydrofolate + H+ (R01655, EC 3.5.4.9). Catalysed by methylenetetrahydrofolate dehydrogenase (NADP+) / methenyltetrahydrofolate cyclohydrolase: folD (ABWH89_22860).
- 5,10-Methenyltetrahydrofolate <=> 5,10-Methylenetetrahydrofolate. 5,10-Methylenetetrahydrofolate + NADP+ <=> 5,10-Methenyltetrahydrofolate + NADPH (R01220, EC 1.5.1.5). Catalysed by methylenetetrahydrofolate dehydrogenase (NADP+) / methenyltetrahydrofolate cyclohydrolase: folD.
- 4-Phospho-L-aspartate <=> L-Aspartate 4-semialdehyde. L-Aspartate 4-semialdehyde + Orthophosphate + NADP+ <=> 4-Phospho-L-aspartate + NADPH + H+ (R02291, EC 1.2.1.11). Catalysed by aspartate-semialdehyde dehydrogenase: ABWH89_03480.
- 3,4-Dihydroxyphenylacetate <=> 2-Hydroxy-5-carboxymethylmuconate semialdehyde. 3,4-Dihydroxyphenylacetate + Oxygen <=> 2-Hydroxy-5-carboxymethylmuconate semialdehyde (R03303, EC 1.13.11.15). Catalysed by 3,4-dihydroxyphenylacetate 2,3-dioxygenase: hpaD (ABWH89_06280).
- 2-Hydroxy-5-carboxymethylmuconate semialdehyde <=> 5-Carboxymethyl-2-hydroxymuconate. 2-Hydroxy-5-carboxymethylmuconate semialdehyde + NAD+ + H2O <=> 5-Carboxymethyl-2-hydroxymuconate + NADH + H+ (R04418, EC 1.2.1.60). Catalysed by 5-carboxymethyl-2-hydroxymuconic-semialdehyde dehydrogenase: hpaE (ABWH89_06285).
- D-Galacturonate <=> D-Tagaturonate (R01983, EC 5.3.1.12). Catalysed by glucuronate isomerase: uxaC (ABWH89_08225).
- 3-Oxopropanoate <=> Acetyl-CoA. 3-Oxopropanoate + CoA + NAD+ <=> Acetyl-CoA + CO2 + NADH + H+ (R00705, EC 1.2.1.18, 1.2.1.27). Catalysed by malonate-semialdehyde dehydrogenase (acetylating) / methylmalonate-semialdehyde dehydrogenase: ABWH89_15085.
- 3-Oxopropanoate <=> Acetyl-CoA. 3-Oxopropanoate + CoA + NADP+ <=> Acetyl-CoA + CO2 + NADPH + H+ (R00706, EC 1.2.1.18). Catalysed by malonate-semialdehyde dehydrogenase (acetylating) / methylmalonate-semialdehyde dehydrogenase: ABWH89_15085.
- 6-Phospho-D-gluconate <=> 2-Dehydro-3-deoxy-6-phospho-D-gluconate. 6-Phospho-D-gluconate <=> 2-Dehydro-3-deoxy-6-phospho-D-gluconate + H2O (R02036, EC 4.2.1.12). Catalysed by phosphogluconate dehydratase: edd (ABWH89_22765).
- Sulfate <=> Adenylyl sulfate. ATP + Sulfate <=> Diphosphate + Adenylyl sulfate (R00529, EC 2.7.7.4). Catalysed by sulfate adenylyltransferase subunit 1: cysN (ABWH89_19025); sulfate adenylyltransferase subunit 2: cysD (ABWH89_19020).
- 2-Oxo-2,3-dihydrofuran-5-acetate <=> 3-Oxoadipate. 2-Oxo-2,3-dihydrofuran-5-acetate + H2O <=> 3-Oxoadipate (R02991, EC 3.1.1.24). Catalysed by 3-oxoadipate enol-lactonase: pcaD (ABWH89_07100).
- 3-(Methylthio)propanoate <=> 3-(Methylthio)propanoyl-CoA. ATP + 3-(Methylthio)propanoate + CoA <=> AMP + Diphosphate + 3-(Methylthio)propanoyl-CoA (R10820, EC 6.2.1.44). Catalysed by 3-(methylthio)propionyl---CoA ligase: ABWH89_07685, ABWH89_15975, ABWH89_21250.
- Thiosulfate <=> Sulfate. Thiosulfate + 5 H2O + 8 Ferricytochrome c <=> 2 Sulfate + 8 Ferrocytochrome c + 10 H+ (R10151). Catalysed by L-cysteine S-thiosulfotransferase: soxA (ABWH89_12455); L-cysteine S-thiosulfotransferase: soxX (ABWH89_12440); sulfane dehydrogenase subunit SoxC: soxC (ABWH89_12465); sulfur-oxidizing protein SoxY: soxY (ABWH89_12445); sulfur-oxidizing protein SoxZ: soxZ (ABWH89_12450).
- (Z)-But-2-ene-1,2,3-tricarboxylate <=> (2S,3R)-3-Hydroxybutane-1,2,3-tricarboxylate. (2S,3R)-3-Hydroxybutane-1,2,3-tricarboxylate <=> (Z)-But-2-ene-1,2,3-tricarboxylate + H2O (R04425, EC 4.2.1.99). Catalysed by aconitate hydratase A / 2-methylisocitrate dehydratase: acnA.
- Nitrous oxide <=> Nitrogen. Nitrogen + 2 Ferricytochrome c + H2O <=> Nitrous oxide + 2 Ferrocytochrome c + 2 H+ (R02804, EC 1.7.2.4). Catalysed by nitrous-oxide reductase: nosZ (ABWH89_06530).
- Acetaldehyde <=> Acetate. Acetaldehyde + NAD+ + H2O <=> Acetate + NADH + H+ (R00710, EC 1.2.1.3). Catalysed by aldehyde dehydrogenase (NAD+): ABWH89_02440.
- Glycolate <=> Glyoxylate. Glycolate + Oxygen <=> Glyoxylate + Hydrogen peroxide (R00475, EC 1.1.3.15). Catalysed by glycolate dehydrogenase FAD-binding subunit: glcE (ABWH89_21535); glycolate dehydrogenase iron-sulfur subunit: glcF (ABWH89_21525).
- Glycolate <=> Glyoxylate. Glycolate + Acceptor <=> Glyoxylate + Reduced acceptor (R00476, EC 1.1.99.14). Catalysed by glycolate dehydrogenase FAD-binding subunit: glcE; glycolate dehydrogenase iron-sulfur subunit: glcF.
- Pyruvate <=> Acetyl-CoA. Pyruvate + CoA + NAD+ <=> Acetyl-CoA + CO2 + NADH + H+ (R00209, EC 1.2.1.104). Catalysed by pyruvate dehydrogenase E1 component subunit alpha: pdhA (ABWH89_15830); dihydrolipoyl dehydrogenase: lpdA (ABWH89_04160), lpdA (ABWH89_15800).
- L-Glutamate <=> L-Glutamine. 2 L-Glutamate + NADP+ <=> L-Glutamine + 2-Oxoglutarate + NADPH + H+ (R00114, EC 1.4.1.13). Catalysed by glutamate synthase (NADPH) large chain: gltB.
- 2-Oxoglutarate <=> Succinyl-CoA. 2-Oxoglutarate + CoA + NAD+ <=> Succinyl-CoA + CO2 + NADH + H+ (R08549, EC 1.2.1.105). Catalysed by dihydrolipoyl dehydrogenase: lpdA; 2-oxoglutarate dehydrogenase E2 component (dihydrolipoamide succinyltransferase): odhB (ABWH89_04150).
- L-Glutamate <=> L-Glutamyl-tRNA(Glu). tRNA(Glu) + L-Glutamate + ATP <=> L-Glutamyl-tRNA(Glu) + Diphosphate + AMP (R05578, EC 6.1.1.17). Catalysed by glutamyl-tRNA synthetase: gltX (ABWH89_07080).
- 5-Aminolevulinate <=> Porphobilinogen. 2 5-Aminolevulinate <=> Porphobilinogen + 2 H2O (R00036, EC 4.2.1.24). Catalysed by porphobilinogen synthase: hemB (ABWH89_17505).
- Porphobilinogen <=> Hydroxymethylbilane. 4 Porphobilinogen + H2O <=> Hydroxymethylbilane + 4 Ammonia (R00084, EC 2.5.1.61). Catalysed by hydroxymethylbilane synthase: hemC (ABWH89_03675).
- Uroporphyrinogen III <=> Precorrin 2. 2 S-Adenosyl-L-methionine + Uroporphyrinogen III <=> 2 S-Adenosyl-L-homocysteine + Precorrin 2 (R03194, EC 2.1.1.107). Catalysed by uroporphyrin-III C-methyltransferase / precorrin-2 dehydrogenase / sirohydrochlorin ferrochelatase: cysG (ABWH89_15705); uroporphyrin-III C-methyltransferase: cobA (ABWH89_10585).
- Precorrin 2 <=> Sirohydrochlorin. Precorrin 2 + NAD+ <=> Sirohydrochlorin + NADH + H+ (R03947, EC 1.3.1.76). Catalysed by uroporphyrin-III C-methyltransferase / precorrin-2 dehydrogenase / sirohydrochlorin ferrochelatase: cysG.
- Isocitrate <=> Glyoxylate. Isocitrate <=> Succinate + Glyoxylate (R00479, EC 4.1.3.1). Catalysed by isocitrate/methylisocitrate lyase: aceA (ABWH89_22710).
- 3-Phospho-D-glycerate <=> 3-Phosphonooxypyruvate. 3-Phospho-D-glycerate + NAD+ <=> 3-Phosphonooxypyruvate + NADH + H+ (R01513, EC 1.1.1.95). Catalysed by D-3-phosphoglycerate dehydrogenase / 2-oxoglutarate reductase: serA (ABWH89_07990).
- L-Serine <=> O-Acetyl-L-serine. L-Serine + Acetyl-CoA <=> O-Acetyl-L-serine + CoA (R00586, EC 2.3.1.30). Catalysed by serine O-acetyltransferase: cysE (ABWH89_14725), cysE (ABWH89_20320).
- Hydrogen sulfide + O-Acetyl-L-serine <=> Acetate + L-Cysteine. O-Acetyl-L-serine + Hydrogen sulfide <=> L-Cysteine + Acetate (R00897, EC 2.5.1.47). Catalysed by cysteine synthase: cysK (ABWH89_01480).
- L-Serine <=> 5,10-Methylenetetrahydromethanopterin. L-Serine + 5,6,7,8-Tetrahydromethanopterin <=> 5,10-Methylenetetrahydromethanopterin + Glycine + H2O (R09099, EC 2.1.2.1). Catalysed by glycine hydroxymethyltransferase: glyA.
- alpha-D-Glucose 6-phosphate <=> beta-D-Fructose 6-phosphate (R02740, EC 5.3.1.9). Catalysed by glucose-6-phosphate isomerase: pgi.
- Homogentisate <=> 4-Maleylacetoacetate. Homogentisate + Oxygen <=> 4-Maleylacetoacetate (R02519, EC 1.13.11.5). Catalysed by homogentisate 1,2-dioxygenase: hmgA (ABWH89_15115).
- 4-Maleylacetoacetate <=> 4-Fumarylacetoacetate (R03181, EC 5.2.1.2). Catalysed by maleylacetoacetate isomerase: maiA (ABWH89_15145).
- 3,4-Dihydroxybenzoate <=> 3-Carboxy-cis,cis-muconate. 3,4-Dihydroxybenzoate + Oxygen <=> 3-Carboxy-cis,cis-muconate (R01631, EC 1.13.11.3). Catalysed by protocatechuate 3,4-dioxygenase, alpha subunit: pcaG (ABWH89_10760); protocatechuate 3,4-dioxygenase, beta subunit: pcaH (ABWH89_10765).
- Formate <=> CO2. Formate + NAD+ <=> H+ + CO2 + NADH (R00519, EC 1.17.1.9). Catalysed by formate dehydrogenase major subunit: fdhF (ABWH89_15665).
- 4-Hydroxybenzoate <=> 3,4-Dihydroxybenzoate. 4-Hydroxybenzoate + Oxygen + NADPH + H+ <=> 3,4-Dihydroxybenzoate + NADP+ + H2O (R01298, EC 1.14.13.2). Catalysed by p-hydroxybenzoate 3-monooxygenase: pobA (ABWH89_10735).
- 4-Hydroxybenzoate <=> 4-Hydroxybenzoyl-CoA. 4-Hydroxybenzoyl-CoA + H2O <=> 4-Hydroxybenzoate + CoA (R01301, EC 3.1.2.23). Catalysed by 4-hydroxybenzoyl-CoA thioesterase: ABWH89_12880.
- S-Formylglutathione <=> Formate. S-Formylglutathione + H2O <=> Formate + Glutathione (R00527, EC 3.1.2.12). Catalysed by S-formylglutathione hydrolase: fghA (ABWH89_16430).
- 5-Hydroxyectoine <=> (2S,3S)-2-Acetamido-3-hydroxy-4-aminobutyrate. 5-Hydroxyectoine + H2O <=> (2S,3S)-2-Acetamido-3-hydroxy-4-aminobutyrate (R13638, EC 3.5.4.44). Catalysed by ectoine hydrolase: doeA.
- (2S,3S)-2-Acetamido-3-hydroxy-4-aminobutyrate <=> 4-Amino-L-allothreonine. (2S,3S)-2-Acetamido-3-hydroxy-4-aminobutyrate + H2O <=> 4-Amino-L-allothreonine + Acetate (R13639, EC 3.5.1.125). Catalysed by N2-acetyl-L-2,4-diaminobutanoate deacetylase: doeB.
- 2-Oxohept-3-enedioate <=> 2,4-Dihydroxyhept-2-enedioate. 2-Oxohept-3-enedioate + H2O <=> 2,4-Dihydroxyhept-2-enedioate (R04132, EC 4.2.1.-). Catalysed by 2-oxo-hept-3-ene-1,7-dioate hydratase: hpaH (ABWH89_06265).
- Pimeloyl-CoA <=> 6-Carboxyhex-2-enoyl-CoA. Pimeloyl-CoA + NAD+ <=> 6-Carboxyhex-2-enoyl-CoA + NADH + H+ (R05311, EC 1.3.1.62). Catalysed by pimeloyl-CoA dehydrogenase large subunit: pimC (ABWH89_22195).
- Xanthine <=> Urate. Xanthine + NAD+ + H2O <=> Urate + NADH + H+ (R02103, EC 1.17.1.4). Catalysed by xanthine dehydrogenase YagT iron-sulfur-binding subunit: ABWH89_15485.
- 5-Hydroxyisourate <=> 5-Hydroxy-2-oxo-4-ureido-2,5-dihydro-1H-imidazole-5-carboxylate. 5-Hydroxyisourate + H2O <=> 5-Hydroxy-2-oxo-4-ureido-2,5-dihydro-1H-imidazole-5-carboxylate (R06601, EC 3.5.2.17). Catalysed by 5-hydroxyisourate hydrolase: uraH (ABWH89_20065).
- (S)-Allantoin <=> Allantoate. (S)-Allantoin + H2O <=> Allantoate (R02425, EC 3.5.2.5). Catalysed by allantoinase: puuE (ABWH89_20080).
- Allantoate <=> (S)-Ureidoglycolate + Urea. Allantoate + H2O <=> (S)-Ureidoglycolate + Urea (R02422, EC 3.5.3.4). Catalysed by allantoicase: alc (ABWH89_22420).
- Urea <=> HCO3- + Ammonia. Urea + 2 H2O <=> HCO3- + 2 Ammonia (R13420, EC 3.5.1.5). Catalysed by urease subunit alpha: ureC (ABWH89_20165).
- Ammonia <=> L-Glutamine. ATP + L-Glutamate + Ammonia <=> ADP + Orthophosphate + L-Glutamine (R00253, EC 6.3.1.2). Catalysed by glutamine synthetase: ABWH89_22735.
- (S)-Ureidoglycine <=> (S)-Ureidoglycolate. (S)-Ureidoglycine + H2O <=> (S)-Ureidoglycolate + Ammonia (R05554, EC 3.5.3.26). Catalysed by (S)-ureidoglycine aminohydrolase: allE (ABWH89_09515).
- Acrylic acid <=> Acrylamide. Acrylic acid + Ammonia <=> Acrylamide + H2O (R05551, EC 3.5.1.4). Catalysed by amidase: ABWH89_02950.
- Acrylamide <=> Acrylonitrile. Acrylamide <=> Acrylonitrile + H2O (R05379, EC 4.2.1.84). Catalysed by nitrile hydratase subunit alpha: nthA (ABWH89_18530); nitrile hydratase subunit beta: nthB (ABWH89_18525).
- 3'-Phosphoadenylyl sulfate <=> Adenylyl sulfate. 3'-Phosphoadenylyl sulfate + H2O <=> Adenylyl sulfate + Orthophosphate (R00508, EC 3.1.3.7). Catalysed by 3'(2'), 5'-bisphosphate nucleotidase: cysQ (ABWH89_19010).
- 3-Oxoadipate <=> 2-Maleylacetate. 3-Oxoadipate + NAD+ <=> 2-Maleylacetate + NADH + H+ (R02988, EC 1.3.1.32). Catalysed by maleylacetate reductase: ABWH89_20825.
- 3-Oxoadipate <=> 2-Maleylacetate. 3-Oxoadipate + NADP+ <=> 2-Maleylacetate + NADPH + H+ (R02989, EC 1.3.1.32). Catalysed by maleylacetate reductase: ABWH89_20825.
- Thiosulfate <=> Sulfite. Thiosulfate + Cyanide ion <=> Sulfite + Thiocyanate (R01931, EC 2.8.1.1). Catalysed by thiosulfate/3-mercaptopyruvate sulfurtransferase: sseA (ABWH89_14295).
- D-Glucose 1-phosphate <=> UDP-glucose. UTP + D-Glucose 1-phosphate <=> Diphosphate + UDP-glucose (R00289, EC 2.7.7.9). Catalysed by UTP--glucose-1-phosphate uridylyltransferase: galU (ABWH89_07560).
- O-Phospho-L-serine <=> L-Serine. O-Phospho-L-serine + H2O <=> L-Serine + Orthophosphate (R00582, EC 3.1.3.3). Catalysed by phosphoserine phosphatase: serB (ABWH89_18575).
- D-Fructose 1-phosphate <=> Glycerone phosphate. D-Fructose 1-phosphate <=> Glycerone phosphate + D-Glyceraldehyde (R02568, EC 4.1.2.13). Catalysed by fructose-bisphosphate aldolase, class II: fba.
- myo-Inositol <=> 2,4,6/3,5-Pentahydroxycyclohexanone. myo-Inositol + NAD+ <=> 2,4,6/3,5-Pentahydroxycyclohexanone + NADH + H+ (R01183, EC 1.1.1.18). Catalysed by myo-inositol 2-dehydrogenase / D-chiro-inositol 1-dehydrogenase: iolG (ABWH89_13245).
- 2-Deoxy-5-keto-D-gluconic acid <=> 2-Deoxy-5-keto-D-gluconic acid 6-phosphate. 2-Deoxy-5-keto-D-gluconic acid + ATP <=> 2-Deoxy-5-keto-D-gluconic acid 6-phosphate + ADP (R05661, EC 2.7.1.92). Catalysed by 5-dehydro-2-deoxygluconokinase: iolC (ABWH89_13230).
- D-Glucuronate <=> D-Fructuronate (R01482, EC 5.3.1.12). Catalysed by glucuronate isomerase: uxaC.
- Pyridoxamine <=> Pyridoxal. Pyridoxamine + H2O + Oxygen <=> Pyridoxal + Ammonia + Hydrogen peroxide (R01710, EC 1.4.3.5). Catalysed by pyridoxamine 5'-phosphate oxidase: pdxH (ABWH89_19675).
- Pyridoxine <=> Pyridoxal. Pyridoxine + Oxygen <=> Pyridoxal + Hydrogen peroxide (R01711, EC 1.4.3.5). Catalysed by pyridoxamine 5'-phosphate oxidase: pdxH.
- O-Phospho-L-homoserine <=> L-Threonine. O-Phospho-L-homoserine + H2O <=> L-Threonine + Orthophosphate (R01466, EC 4.2.3.1). Catalysed by threonine synthase: thrC (ABWH89_19545).
- L-Homoserine <=> O-Succinyl-L-homoserine. Succinyl-CoA + L-Homoserine <=> CoA + O-Succinyl-L-homoserine (R01777, EC 2.3.1.46). Catalysed by homoserine O-succinyltransferase/O-acetyltransferase: metA (ABWH89_04710).
- (S)-Lactate <=> Pyruvate. (S)-Lactate + NAD+ <=> Pyruvate + NADH + H+ (R00703, EC 1.1.1.27). Catalysed by L-lactate dehydrogenase: ABWH89_13105.
- LL-2,6-Diaminoheptanedioate <=> meso-2,6-Diaminoheptanedioate (R02735, EC 5.1.1.7). Catalysed by diaminopimelate epimerase: dapF (ABWH89_03910).
- meso-2,6-Diaminoheptanedioate <=> L-Lysine. meso-2,6-Diaminoheptanedioate <=> L-Lysine + CO2 (R00451, EC 4.1.1.20). Catalysed by diaminopimelate decarboxylase: lysA (ABWH89_05340).
- 2-Carboxy-2,5-dihydro-5-oxofuran-2-acetate <=> 3-Carboxy-cis,cis-muconate (R03307, EC 5.5.1.2). Catalysed by 3-carboxy-cis,cis-muconate cycloisomerase: ABWH89_10740.
- 2-Carboxy-2,5-dihydro-5-oxofuran-2-acetate <=> 2-Oxo-2,3-dihydrofuran-5-acetate. 2-Carboxy-2,5-dihydro-5-oxofuran-2-acetate <=> 2-Oxo-2,3-dihydrofuran-5-acetate + CO2 (R03470, EC 4.1.1.44). Catalysed by 4-carboxymuconolactone decarboxylase: pcaC (ABWH89_10770).
- 2-Chloromaleylacetate <=> 2-Maleylacetate. 2-Chloromaleylacetate + NADH <=> 2-Maleylacetate + NAD+ + Cl- (R05355, EC 1.3.1.32). Catalysed by maleylacetate reductase: ABWH89_20825.
- 2,3,4,5-Tetrahydrodipicolinate <=> (2S,4S)-4-Hydroxy-2,3,4,5-tetrahydrodipicolinate. 2,3,4,5-Tetrahydrodipicolinate + NAD+ + H2O <=> (2S,4S)-4-Hydroxy-2,3,4,5-tetrahydrodipicolinate + NADH + H+ (R04198, EC 1.17.1.8). Catalysed by 4-hydroxy-tetrahydrodipicolinate reductase: dapB (ABWH89_01920).
- 2,3,4,5-Tetrahydrodipicolinate <=> (2S,4S)-4-Hydroxy-2,3,4,5-tetrahydrodipicolinate. 2,3,4,5-Tetrahydrodipicolinate + NADP+ + H2O <=> (2S,4S)-4-Hydroxy-2,3,4,5-tetrahydrodipicolinate + NADPH + H+ (R04199, EC 1.17.1.8). Catalysed by 4-hydroxy-tetrahydrodipicolinate reductase: dapB.
- 2-Bromomaleylacetate <=> 2-Maleylacetate. 2-Bromomaleylacetate + NADH + H+ <=> 2-Maleylacetate + NAD+ + Bromide (R07781, EC 1.3.1.32). Catalysed by maleylacetate reductase: ABWH89_20825.
- 2,3,4,5-Tetrahydrodipicolinate <=> N-Succinyl-2-L-amino-6-oxoheptanedioate. Succinyl-CoA + 2,3,4,5-Tetrahydrodipicolinate + H2O <=> CoA + N-Succinyl-2-L-amino-6-oxoheptanedioate (R04365, EC 2.3.1.117). Catalysed by 2,3,4,5-tetrahydropyridine-2,6-dicarboxylate N-succinyltransferase: dapD (ABWH89_01190).
- Chloroacetaldehyde <=> Chloroacetic acid. Chloroacetaldehyde + NAD+ + H2O <=> Chloroacetic acid + NADH + H+ (R05286, EC 1.2.1.3). Catalysed by aldehyde dehydrogenase (NAD+): ABWH89_02440.
- Chloroacetic acid <=> Glycolate. Chloroacetic acid + H2O <=> Glycolate + Hydrochloric acid (R05287, EC 3.8.1.2). Catalysed by 2-haloacid dehalogenase: ABWH89_00605.
- trans-3-Chloroallyl aldehyde <=> trans-3-Chloroacrylic acid. trans-3-Chloroallyl aldehyde + H2O <=> trans-3-Chloroacrylic acid + 2 H+ (R05237, EC 1.2.1.3). Catalysed by aldehyde dehydrogenase (NAD+): ABWH89_02440.
- cis-3-Chloroallyl aldehyde <=> cis-3-Chloroacrylic acid. cis-3-Chloroallyl aldehyde + H2O <=> cis-3-Chloroacrylic acid + 2 H+ (R05238, EC 1.2.1.3). Catalysed by aldehyde dehydrogenase (NAD+): ABWH89_02440.
- Lactoyl-CoA <=> (S)-Lactate. Lactoyl-CoA + Acetate <=> (S)-Lactate + Acetyl-CoA (R05508, EC 2.8.3.1). Catalysed by propionate CoA-transferase: ABWH89_20485.
- Cyanuric acid <=> 1-Carboxybiuret. Cyanuric acid + H2O <=> 1-Carboxybiuret (R12332, EC 3.5.2.15). Catalysed by cyanuric acid amidohydrolase: ABWH89_21760.
- Urea-1-carboxylate <=> CO2. Urea-1-carboxylate + H2O <=> 2 CO2 + 2 Ammonia (R00005, EC 3.5.1.54). Catalysed by allophanate hydrolase: atzF (ABWH89_21965).
- 2,5-Dichloro-4-oxohex-2-enedioate <=> 2-Chloro-3-oxoadipate. 2,5-Dichloro-4-oxohex-2-enedioate + 2 NADH + 2 H+ <=> 2-Chloro-3-oxoadipate + Hydrochloric acid + 2 NAD+ (R06848, EC 1.3.1.32). Catalysed by maleylacetate reductase: ABWH89_20825.
- Phenylacetonitrile <=> 2-Phenylacetamide. Phenylacetonitrile + H2O <=> 2-Phenylacetamide (R07854, EC 4.2.1.84). Catalysed by nitrile hydratase subunit alpha: nthA; nitrile hydratase subunit beta: nthB.
- 2-Phenylacetamide <=> Phenylacetic acid. 2-Phenylacetamide + H2O <=> Phenylacetic acid + Ammonia (R02540, EC 3.5.1.4). Catalysed by amidase: ABWH89_02950.
- Phenylacetonitrile <=> Phenylacetic acid. Phenylacetonitrile + 2 H2O <=> Phenylacetic acid + Ammonia (R07855, EC 3.5.5.1). Catalysed by nitrilase: ABWH89_13275.
- Bromoxynil <=> 3,5-Dibromo-4-hydroxybenzamide. Bromoxynil + H2O <=> 3,5-Dibromo-4-hydroxybenzamide (R07780, EC 4.2.1.84). Catalysed by nitrile hydratase subunit alpha: nthA; nitrile hydratase subunit beta: nthB.
- Benzonitrile <=> Benzoate. Benzonitrile + 2 H2O <=> Benzoate + Ammonia (R05591, EC 3.5.5.1). Catalysed by nitrilase: ABWH89_13275.
- Benzonitrile <=> Benzamide. Benzonitrile + H2O <=> Benzamide (R05596, EC 4.2.1.84). Catalysed by nitrile hydratase subunit alpha: nthA; nitrile hydratase subunit beta: nthB.
- Benzamide <=> Benzoate. Benzamide + H2O <=> Benzoate + Ammonia (R05590, EC 3.5.1.4). Catalysed by amidase: ABWH89_02950.
- 2,3,5-Trichloromaleylacetate <=> 2,4-Dichloro-3-oxoadipate. 2,3,5-Trichloromaleylacetate + 2 NADH + 2 H+ <=> 2,4-Dichloro-3-oxoadipate + 2 NAD+ + Hydrochloric acid (R09137, EC 1.3.1.32). Catalysed by maleylacetate reductase: ABWH89_20825.
- 2,3,5-Trichloromaleylacetate <=> 2,4-Dichloro-3-oxoadipate. 2,3,5-Trichloromaleylacetate + 2 NADPH + 2 H+ <=> 2,4-Dichloro-3-oxoadipate + 2 NADP+ + Hydrochloric acid (R09138, EC 1.3.1.32). Catalysed by maleylacetate reductase: ABWH89_20825.
- 2-Chloro-5-methylmaleylacetate <=> 5-Methylmaleylacetate. 2-Chloro-5-methylmaleylacetate + NADH + H+ <=> 5-Methylmaleylacetate + NAD+ + Hydrochloric acid (R09223, EC 1.3.1.32). Catalysed by maleylacetate reductase: ABWH89_20825.
- 5-Methylmaleylacetate <=> 2-Methyl-3-oxoadipate. 5-Methylmaleylacetate + NADH + H+ <=> 2-Methyl-3-oxoadipate + NAD+ (R09224, EC 1.3.1.32). Catalysed by maleylacetate reductase: ABWH89_20825.
- 1D-chiro-Inositol <=> 1-Keto-D-chiro-inositol. 1D-chiro-Inositol + NAD+ <=> 1-Keto-D-chiro-inositol + NADH + H+ (R09951, EC 1.1.1.369). Catalysed by myo-inositol 2-dehydrogenase / D-chiro-inositol 1-dehydrogenase: iolG.

Modules complete in this genome
- Pentose phosphate pathway (Pentose phosphate cycle) (M00004)
- Pentose phosphate pathway, oxidative phase, glucose-6P => ribulose-5P (M00006)
- Pentose phosphate pathway, non-oxidative phase, fructose-6P => ribose-5P (M00007)
- Entner-Doudoroff pathway, glucose-6P => glyceraldehyde-3P + pyruvate (M00008)
- Assimilatory nitrate reduction, nitrate => ammonia (M00531)
- Sulfur oxidation, SOX system, thiosulfate => sulfate (M00595)
- CAM (Crassulacean acid metabolism), light (M00169)
- Ectoine degradation, ectoine => aspartate (M00919)
- Dimethylsulfoniopropionate (DMSP) degradation, demethylation pathway, DMSP => methanethiol (M00990)
